One subsystem of 32022.895 (emmamglass/PATHGENN), a genome-scale metabolic model of Campylobacter jejuni subsp. jejuni: 7 reactions and 8 genes.
The model file names no subsystems; reactions are grouped by the subsystem or pathway that their identifiers have in BiGG, VMH, KEGG or MetaCyc, so a group may be only a fragment of its pathway.
Identifiers like arh:AHiyo8_35660 are KEGG genes, often of other species, which seem to stand in for this genome's matching genes.

1. alkanesulfonate, reduced-FMN:oxygen oxidoreductase, EC 1.14.14.5
   Alkanesulfonate + FMNH2 + O2 <-> FMN + H2O + Sulfite + RCHO  (cytosol)
   Genes: arh:AHiyo8_35660

2. Sulfite Reductase (Ferredoxin), EC 1.8.7.1
   6 Reducedferredoxin + 6 H+ + Sulfite <-> 6 Oxidizedferredoxin + 3 H2O + H2S  (cytosol)
   Genes: ppn:Palpr_1617

3. Sulfite oxidase, EC 1.8.3.1
   H2O + O2 + Sulfite -> H2O2 + Sulfate + H+  (cytosol)
   Genes: pter:C2L65_44215 or het:BBW65_02360

4. Amp,Sulfite:Glutathione-Disulfide Oxidoreductase (Adenosine-5'-Phosphosulfate-Forming), EC 1.8.4.9
   AMP + H+ + Sulfite + Oxidized glutathione -> 2 GSH + APS  (cytosol)

5. Amp,Sulfite:Acceptor Oxidoreductase (Adenosine-5'-Phosphosulfate-Forming), EC 1.8.99.2
   APS + FADH2 -> FAD + AMP + H+ + Sulfite  (cytosol)
   Genes: amt:Amet_3494

6. 3'-Phospho-5'-Adenylyl Sulfate 3'-Phosphohydrolase, EC 3.1.3.7
   H2O + 3-phosphoadenylylsulfate -> Phosphate + APS  (cytosol)
   Genes: bcp:BLBCPU_438 or cje:Cj1681c

7. dimethyl sulfide:menaquinone oxidoreductase, EC 1.8.5.3
   Methyl sulfide + H2O + mql7 <-> DMSO + Menaquinol  (cytosol)
   Genes: loki:Lokiarch_16140

Genes: ppn:Palpr_1617, arh:AHiyo8_35660, bcp:BLBCPU_438, cje:Cj1681c, pter:C2L65_44215, het:BBW65_02360, loki:Lokiarch_16140, amt:Amet_3494

Subsystem: Sulfur metabolism